853.268 (emmamglass/ProbioticsAndWomensHealth): One carbon pool by folate
Organism: Faecalibacterium prausnitzii
10 reactions and 10 genes.
The model file names no subsystems; reactions are grouped by the subsystem or pathway that their identifiers have in BiGG, VMH, KEGG or MetaCyc, so a group may be only a fragment of its pathway.
Identifiers like fpra:CG447_14335 are KEGG genes, often of other species, which seem to stand in for this genome's matching genes.

1. 5-Formyltetrahydrofolate Cyclo-Ligase, EC 6.3.3.2
   5-Formyltetrahydrofolate + ATP → ADP + Phosphate + 5-10-Methenyltetrahydrofolate  (cytosol)
   Genes: fpra:CG447_14335 or rum:CK1_06990

2. N2-Formyl-N1-(5-phospho-D-ribosyl)glycinamide formyltransferase, EC 2.1.2.2
   N-Formyl-GAR + 2 H+ + Tetrahydrofolate ⇌ 5-10-Methenyltetrahydrofolate + H2O + GAR  (cytosol)
   Genes: fpra:CG447_03725

3. 5-Formiminotetrahydrofolate ammonia-lyase (cyclizing), EC 4.3.1.4
   5-Formiminotetrahydrofolate + 2 H+ ⇌ NH3 + 5-10-Methenyltetrahydrofolate  (cytosol)
   Genes: ttr:Tter_0694

4. Methenyltetrahydrofolate Cyclohydrolase, EC 3.5.4.9
   H+ + 10-Formyltetrahydrofolate ⇌ H2O + 5-10-Methenyltetrahydrofolate  (cytosol)
   Genes: fpr:FP2_09690

5. Methylenetetrahydrofolate Dehydrogenase (Nadp+), EC 1.5.1.5
   NADPH + 5-10-Methenyltetrahydrofolate ⇌ NADP + 5-10-Methylenetetrahydrofolate  (cytosol)
   Genes: fpr:FP2_09690

6. 5-Methyltetrahydrofolate:Nad+ Oxidoreductase, EC 1.5.1.20
   NADH + H+ + 5-10-Methylenetetrahydrofolate ⇌ NAD + 5-Methyltetrahydrofolate  (cytosol)
   Genes: kyr:CVV65_04560

7. 5,10-methylenetetrahydrofolate reductase (FADH)-(NADP), EC 1.5.1.20
   NADPH + H+ + 5-10-Methylenetetrahydrofolate ⇌ NADP + 5-Methyltetrahydrofolate  (cytosol)
   Genes: kyr:CVV65_04560

8. 5-Formyltetrahydrofolate:L-glutamate N-formiminotransferase, EC 2.1.2.5
   L-Glutamate + 5-Formyltetrahydrofolate → N-Formyl-L-glutamate + H+ + Tetrahydrofolate  (cytosol)
   Genes: ttr:Tter_0694

9. Formate--Tetrahydrofolate Ligase, EC 6.3.4.3
   ATP + Formate + Tetrahydrofolate ⇌ ADP + Phosphate + 10-Formyltetrahydrofolate  (cytosol)
   Genes: asac:ATHSA_0965 or fpra:CG447_05110

10. 10-Formyltetrahydrofolate:L-methionyl-tRNA N-formyltransferase, EC 2.1.2.9
   L-Methionyl-tRNA + 10-Formyltetrahydrofolate ⇌ N-Formylmethionyl-tRNA + H+ + Tetrahydrofolate  (cytosol)
   Genes: tmr:Tmar_0918 or fpra:CG447_01935

Genes: fpra:CG447_03725, asac:ATHSA_0965, fpra:CG447_05110, kyr:CVV65_04560, fpra:CG447_14335, rum:CK1_06990, ttr:Tter_0694, fpr:FP2_09690, tmr:Tmar_0918, fpra:CG447_01935